Methionine Metabolism in an organism or community that the file does not name
Subsystem of JX_bin_27_pep (JianfengLiu1/Biohydrogen_GEMs_iMeta), a genome-scale metabolic model of an organism or community that the file does not name. It holds 13 reactions and 6 genes.
The model file names no subsystems; reactions are grouped by the subsystem or pathway that their identifiers have in BiGG, VMH, KEGG or MetaCyc, so a group may be only a fragment of its pathway.

1. Homoserine O-succinyltransferase (HSST), EC 2.3.1.46
   L-Homoserine + Succinyl-CoA -> O-Succinyl-L-homoserine + CoA  (cytosol)
   Rhea http://identifiers.org/rhea/22008,http://identifiers.org/rhea/22009,http://identifiers.org/rhea/22010,http://identifiers.org/rhea/22011

2. O succinylhomoserine lyase  H2S (SHSL2), EC 2.5.1.-, 2.5.1.48
   Hydrogen sulfide + O-Succinyl-L-homoserine -> L-Homocysteine + Succinate  (cytosol)
   Rhea http://identifiers.org/rhea/27826,http://identifiers.org/rhea/27827,http://identifiers.org/rhea/27828,http://identifiers.org/rhea/27829

3. Adenosylhomocysteinase (AHCi), EC 3.3.1.1
   S-Adenosyl-L-homocysteine + H2O <-> Adenosine + L-Homocysteine  (cytosol)
   Genes: JX_bin_27_GM000443
   Rhea 21708, 21709; KEGG R00192; MetaNetX MNXR95492

4. Homocysteine S-methyltransferase (HCYSMT), EC 2.1.1.10
   S-Adenosyl-L-methionine + L-Homocysteine -> S-Adenosyl-L-homocysteine + H+ + L-Methionine  (cytosol)
   Genes: JX_bin_27_GM001317 or JX_bin_27_GM001671
   Rhea 21820, 21821; KEGG R00650; MetaNetX MNXR100577

5. Cytosine 5 methyltransferase (CYTOM), EC 2.1.1.37
   S-Adenosyl-L-methionine + Cytosine <-> 5-Methylcytosine + S-Adenosyl-L-homocysteine + H+  (cytosol)
   MetaNetX MNXR97062

6. Methionine adenosyltransferase (METAT), EC 2.5.1.6
   ATP + H2O + L-Methionine -> S-Adenosyl-L-methionine + Phosphate + Diphosphate  (cytosol)
   Genes: JX_bin_27_GM000339
   Rhea 21080, 21081; KEGG R00177; MetaNetX MNXR101407

7. Methionine oxidation (spontaneous) (METOX1s)
   Hydrogen peroxide + L-Methionine -> H2O + L-Methionine Sulfoxide  (cytosol)
   Genes: none (spontaneous)
   MetaNetX MNXR101479

8. L-methionine-S-oxide reductase (METSOXR1), EC 1.8.4.13, 1.8.4.14
   L-Methionine Sulfoxide + Reduced thioredoxin -> H2O + L-Methionine + Oxidized thioredoxin  (cytosol)
   Genes: JX_bin_27_GM000680
   KEGG R02025; MetaNetX MNXR101484

9. Methionine oxidation 2 (spontaneous) (METOX2s)
   Hydrogen peroxide + L-Methionine -> H2O + L-methionine-R-sulfoxide  (cytosol)
   Genes: none (spontaneous)
   MetaNetX MNXR138590

10. L-methionine-R-sulfoxide reductase (METSOXR2), EC 1.8.4.14
   L-methionine-R-sulfoxide + Reduced thioredoxin -> H2O + L-Methionine + Oxidized thioredoxin  (cytosol)
   Genes: JX_bin_27_GM000680
   KEGG R07608; MetaNetX MNXR138594

11. Methionine synthase (METS), EC 2.1.1.13
   5-Methyltetrahydrofolate + L-Homocysteine -> H+ + L-Methionine + 5,6,7,8-Tetrahydrofolate  (cytosol)
   Genes: JX_bin_27_GM001671 or JX_bin_27_GM001672
   Rhea 11172, 11173; KEGG R00946; MetaNetX MNXR101481

12. Homoserine O trans acetylase (HSERTA), EC 2.3.1.31
   Acetyl-CoA + L-Homoserine <-> O Acetyl L homoserine + CoA  (cytosol)
   Rhea http://identifiers.org/rhea/13701,http://identifiers.org/rhea/13702,http://identifiers.org/rhea/13703,http://identifiers.org/rhea/13704

13. HCYSS2
   O Acetyl L homoserine + Reduced thioredoxin + Thiosulfate -> Acetate + H+ + L-Homocysteine + Sulfite + Oxidized thioredoxin  (cytosol)

Genes: JX_bin_27_GM000443, JX_bin_27_GM001317, JX_bin_27_GM001671, JX_bin_27_GM000339, JX_bin_27_GM001672, JX_bin_27_GM000680